KBase model GCF_000008545.1: Lysine biosynthesis
Organism: Thermotoga maritima MSB8
9 reactions and 5 genes.
The model file names no subsystems; reactions are grouped by the subsystem or pathway that their identifiers have in BiGG, VMH, KEGG or MetaCyc, so a group may be only a fragment of its pathway.

reaction | equation | compartment | EC | gene rule | PMID
rxn03012_c0: rxn03012 | L-2-Amino-6-oxopimelate => H2O + H+ + tetrahydrodipicolinate | cytosol | 3.5.99.- | - | -
rxn03030_c0: Acetyl-CoA:L-2,3,4,5-tetrahydrodipicolinate N2-acetyltransferase | H2O + Acetyl-CoA + tetrahydrodipicolinate <=> CoA + L-2-Acetamido-6-oxopimelate | cytosol | 2.3.1.89 | TM1519 | -
rxn03086_c0: Acetyl-L,L-diaminopimelate aminotransferase | L-Glutamate + L-2-Acetamido-6-oxopimelate => 2-Oxoglutarate + N-acetyl-LL-2,6-diaminopimelate | cytosol | 2.6.1.- | - | -
rxn01972_c0: N6-Acetyl-LL-2,6-diaminoheptanedioate amidohydrolase | H2O + N-acetyl-LL-2,6-diaminopimelate <=> Acetate + LL-2,6-Diaminopimelate | cytosol | 3.5.1.47 | TM1516 | -
rxn01974_c0: LL-2,6-Diaminoheptanedioate 2-epimerase | LL-2,6-Diaminopimelate <=> meso-2,6-Diaminopimelate | cytosol | 5.1.1.7 | TM1522 | -
rxn02011_c0: UDP-N-acetylmuramoyl-L-alanyl-D-glutamate:(L)-meso-2,6-diaminoheptanedioate gamma-ligase (ADP-forming) | ATP + meso-2,6-Diaminopimelate + UDP-N-acetylmuramoyl-L-alanyl-D-glutamate => ADP + Phosphate + H+ + UDP-N-acetylmuramoyl-L-alanyl-D-gamma-glutamyl-meso-2-6-diaminopimelate | cytosol | 6.3.2.13 | TM0237 | -
rxn03164_c0: UDP-N-acetylmuramoyl-L-alanyl-D-glutamyl-meso-2,6-diaminoheptanedioate:D-alanyl-D-alanine ligase(ADP-forming) | ATP + Ala-Ala + UDP-N-acetylmuramoyl-L-alanyl-D-gamma-glutamyl-meso-2-6-diaminopimelate => ADP + Phosphate + H+ + UDP-N-acetylmuramoyl-L-alanyl-D-glutamyl-6-carboxy-L-lysyl-D-alanyl- D-alanine | cytosol | 6.3.2.10, 6.3.2.15 | - | -
rxn00313_c0: meso-2,6-diaminoheptanedioate carboxy-lyase (L-lysine-forming) | H+ + meso-2,6-Diaminopimelate => CO2 + L-Lysine | cytosol | 4.1.1.20 | TM1517 | -
rxn02929_c0: 2,3,4,5-Tetrahydrodipicolinate:NADP+ oxidoreductase | NADPH + H+ + Dihydrodipicolinate => NADP + tetrahydrodipicolinate | cytosol | 1.3.1.26 | - | -